Exchange and demand reactions in an organism or community that the file does not name
Subsystem of bin6_SPAdes_re-assembly_contigs.fa_assembly.RAST.mdl (vicru93/Community-scale-metabolic-modelling-in-AD), a genome-scale metabolic model of an organism or community that the file does not name. It holds 105 reactions.

Boundary reactions, extracellular space, both ways: L-Proline; Glycine; Salicin; Riboflavin; H2; Ca2+; ala-L-glu-L; D-Lactate; GMP; L-Methionine; Ni2+; L-alanylglycine; Succinate; Hg2+; Gly-Tyr; (R)-1,2-Propanediol; Deoxyadenosine; Deoxyguanosine; K+; gly-asp-L; Dulcose; Deoxyinosine; Ethanol; H2O; Pyruvate; D-Glucose; Ala-Ala; met-L-ala-L; Myristic acid; Uridine; gly-glu-L; Thiamin; H2S; Mg; GLUM; Uracil; D-Mannose; Pb; TRHL; tricarballylate; ala-L-Thr-L; Molybdate; H2S2O3; CoA; Gly-Met; Sulfate; Citrate; Cl-; Na+; Ala-His; D-Fructose; Folate; Formate; Sucrose; H+; Ala-Gln; Putrescine; CO2; ala-L-asp-L; Cu2+; GSH; Fe2+; ocdca; fe3; Ursin; Acetaldehyde; Phosphate; Palmitate; D-Mannitol; N-Acetyl-D-glucosamine; NH3; Spermidine; NADP; Adenosine; Zn2+; L-Serine; Gly-Leu; Tetrathionate; 5-Aminolevulinate; Gly-Cys; Inosine; Co2+; Fe-enterochlin; Ala-Leu; Deoxyuridine; Mn2+; Thymidine; Cys-Gly; Acetate; Enterobactin; L-Tryptophan; AMP; Gly-Gln; Fumarate; Deoxycytidine; Gly-Phe; Cd2+; Maltose; O2; Sulfite; Cytidine; gly-asn-L; gly-pro-L.
Boundary reactions, cytosol, leaves the system: glycogen(n-1); Biomass.